Reactions with no subsystem in Clostridium botulinum BKT015925 (part 2 of 27)
Subsystem of Path2Models BMID000000140584, a genome-scale metabolic model of Clostridium botulinum BKT015925. It holds 572 reactions and 12364 genes.

reaction | equation | compartment | EC | gene rule | PMID
(continued) or MetaCyc_GHKW_2013_MONOMER_698 or MetaCyc_GHKW_2013_MONOMER_699 or MetaCyc_GHKW_2013_MONOMER_700 or MetaCyc_GHKW_2013_MONOMER_701 or MetaCyc_GHKW_2013_MONOMER_702 or MetaCyc_GHKW_2013_MONOMER_703 or MetaCyc_GHKW_2013_MONOMER_704 or MetaCyc_GHKW_2013_MONOMER_705 or MetaCyc_GHKW_2013_MONOMER_706 or MetaCyc_GHKW_2013_MONOMER_707 or MetaCyc_GHKW_2013_MONOMER_708 or MetaCyc_GHKW_2013_MONOMER_709 or MetaCyc_GHKW_2013_MONOMER_710 or MetaCyc_GHKW_2013_MONOMER_711 or MetaCyc_GHKW_2013_MONOMER_712 or MetaCyc_GHKW_2013_MONOMER_713 or MetaCyc_GHKW_2013_MONOMER_714 or MetaCyc_GHKW_2013_MONOMER_715 or MetaCyc_GHKW_2013_MONOMER_716 or MetaCyc_GHKW_2013_MONOMER_717 or MetaCyc_GHKW_2013_MONOMER_718 or MetaCyc_GHKW_2013_MONOMER_719 or MetaCyc_GHKW_2013_MONOMER_720 or MetaCyc_GHKW_2013_MONOMER_721 or MetaCyc_GHKW_2013_MONOMER_722 or MetaCyc_GHKW_2013_MONOMER_723 or MetaCyc_GHKW_2013_MONOMER_724 or MetaCyc_GHKW_2013_MONOMER_725 or MetaCyc_GHKW_2013_MONOMER_726 or MetaCyc_GHKW_2013_MONOMER_727 or MetaCyc_GHKW_2013_MONOMER_728 or MetaCyc_GHKW_2013_MONOMER_729 or MetaCyc_GHKW_2013_MONOMER_730 or MetaCyc_GHKW_2013_MONOMER_731 or MetaCyc_GHKW_2013_MONOMER_732 or MetaCyc_GHKW_2013_MONOMER_733 or MetaCyc_GHKW_2013_MONOMER_734 or MetaCyc_GHKW_2013_MONOMER_735 or MetaCyc_GHKW_2013_MONOMER_736 or MetaCyc_GHKW_2013_MONOMER_737 or MetaCyc_GHKW_2013_MONOMER_738 or MetaCyc_GHKW_2013_MONOMER_739 or MetaCyc_GHKW_2013_MONOMER_740 or MetaCyc_GHKW_2013_MONOMER_741 or MetaCyc_GHKW_2013_MONOMER_742 or MetaCyc_GHKW_2013_MONOMER_743 or MetaCyc_GHKW_2013_MONOMER_744 or MetaCyc_GHKW_2013_MONOMER_745 or MetaCyc_GHKW_2013_MONOMER_746 or MetaCyc_GHKW_2013_MONOMER_747 or MetaCyc_GHKW_2013_MONOMER_748 or MetaCyc_GHKW_2013_MONOMER_749 or MetaCyc_GHKW_2013_MONOMER_750 or MetaCyc_GHKW_2013_MONOMER_751 or MetaCyc_GHKW_2013_MONOMER_752 or MetaCyc_GHKW_2013_MONOMER_753 or MetaCyc_GHKW_2013_MONOMER_754 or MetaCyc_GHKW_2013_MONOMER_755 or MetaCyc_GHKW_2013_MONOMER_756 or MetaCyc_GHKW_2013_MONOMER_757 or MetaCyc_GHKW_2013_MONOMER_758 or MetaCyc_GHKW_2013_MONOMER_759 or MetaCyc_GHKW_2013_MONOMER_760 or MetaCyc_GHKW_2013_MONOMER_761 or MetaCyc_GHKW_2013_MONOMER_762 or MetaCyc_GHKW_2013_MONOMER_763 or MetaCyc_GHKW_2013_MONOMER_764 or MetaCyc_GHKW_2013_MONOMER_765 or MetaCyc_GHKW_2013_MONOMER_766 or MetaCyc_GHKW_2013_MONOMER_767 or MetaCyc_GHKW_2013_MONOMER_768 or MetaCyc_GHKW_2013_MONOMER_769 or MetaCyc_GHKW_2013_MONOMER_770 or MetaCyc_GHKW_2013_MONOMER_771 or MetaCyc_GHKW_2013_MONOMER_772 or MetaCyc_GHKW_2013_MONOMER_773 or MetaCyc_GHKW_2013_MONOMER_774 or MetaCyc_GHKW_2013_MONOMER_775 or MetaCyc_GHKW_2013_MONOMER_776 or MetaCyc_GHKW_2013_MONOMER_777 or MetaCyc_GHKW_2013_MONOMER_778 or MetaCyc_GHKW_2013_MONOMER_779 or MetaCyc_GHKW_2013_MONOMER_780 or MetaCyc_GHKW_2013_MONOMER_781 or MetaCyc_GHKW_2013_MONOMER_782 or MetaCyc_GHKW_2013_MONOMER_783 or MetaCyc_GHKW_2013_MONOMER_784 or MetaCyc_GHKW_2013_MONOMER_785 or MetaCyc_GHKW_2013_MONOMER_786 or MetaCyc_GHKW_2013_MONOMER_787 or MetaCyc_GHKW_2013_MONOMER_788 or MetaCyc_GHKW_2013_MONOMER_789 or MetaCyc_GHKW_2013_MONOMER_790 or MetaCyc_GHKW_2013_MONOMER_791 or MetaCyc_GHKW_2013_MONOMER_792 or MetaCyc_GHKW_2013_MONOMER_793 or MetaCyc_GHKW_2013_MONOMER_794 or MetaCyc_GHKW_2013_MONOMER_795 or MetaCyc_GHKW_2013_MONOMER_796 or MetaCyc_GHKW_2013_MONOMER_797 or MetaCyc_GHKW_2013_MONOMER_798 or MetaCyc_GHKW_2013_MONOMER_799 or MetaCyc_GHKW_2013_MONOMER_800 or MetaCyc_GHKW_2013_MONOMER_801 or MetaCyc_GHKW_2013_MONOMER_802 or MetaCyc_GHKW_2013_MONOMER_803 or MetaCyc_GHKW_2013_MONOMER_804 or MetaCyc_GHKW_2013_MONOMER_805 or MetaCyc_GHKW_2013_MONOMER_806 or MetaCyc_GHKW_2013_MONOMER_807 or MetaCyc_GHKW_2013_MONOMER_808 or MetaCyc_GHKW_2013_MONOMER_809 or MetaCyc_GHKW_2013_MONOMER_810 or MetaCyc_GHKW_2013_MONOMER_811 or MetaCyc_GHKW_2013_MONOMER_812 or MetaCyc_GHKW_2013_MONOMER_813 or MetaCyc_GHKW_2013_MONOMER_814 or MetaCyc_GHKW_2013_MONOMER_815 or MetaCyc_GHKW_2013_MONOMER_816 or MetaCyc_GHKW_2013_MONOMER_817 or MetaCyc_GHKW_2013_MONOMER_818 or MetaCyc_GHKW_2013_MONOMER_819 or MetaCyc_GHKW_2013_MONOMER_820 or MetaCyc_GHKW_2013_MONOMER_821 or MetaCyc_GHKW_2013_MONOMER_822 or MetaCyc_GHKW_2013_MONOMER_823 or MetaCyc_GHKW_2013_MONOMER_824 or MetaCyc_GHKW_2013_MONOMER_825 or MetaCyc_GHKW_2013_MONOMER_826 or MetaCyc_GHKW_2013_MONOMER_827 or MetaCyc_GHKW_2013_MONOMER_828 or MetaCyc_GHKW_2013_MONOMER_829 or MetaCyc_GHKW_2013_MONOMER_830 or MetaCyc_GHKW_2013_MONOMER_831 or MetaCyc_GHKW_2013_MONOMER_832 or MetaCyc_GHKW_2013_MONOMER_833 or MetaCyc_GHKW_2013_MONOMER_834 or MetaCyc_GHKW_2013_MONOMER_835 or MetaCyc_GHKW_2013_MONOMER_836 or MetaCyc_GHKW_2013_MONOMER_837 or MetaCyc_GHKW_2013_MONOMER_838 or MetaCyc_GHKW_2013_MONOMER_839 or MetaCyc_GHKW_2013_MONOMER_840 or MetaCyc_GHKW_2013_MONOMER_841 or MetaCyc_GHKW_2013_MONOMER_842 or MetaCyc_GHKW_2013_MONOMER_843 or MetaCyc_GHKW_2013_MONOMER_844 or MetaCyc_GHKW_2013_MONOMER_845 or MetaCyc_GHKW_2013_MONOMER_846 or MetaCyc_GHKW_2013_MONOMER_847 or MetaCyc_GHKW_2013_MONOMER_848 or MetaCyc_GHKW_2013_MONOMER_849 or MetaCyc_GHKW_2013_MONOMER_850 or MetaCyc_GHKW_2013_MONOMER_851 or MetaCyc_GHKW_2013_MONOMER_852 or MetaCyc_GHKW_2013_MONOMER_853 or MetaCyc_GHKW_2013_MONOMER_854 or MetaCyc_GHKW_2013_MONOMER_855 or MetaCyc_GHKW_2013_MONOMER_856 or MetaCyc_GHKW_2013_MONOMER_857 or MetaCyc_GHKW_2013_MONOMER_858 or MetaCyc_GHKW_2013_MONOMER_859 or MetaCyc_GHKW_2013_MONOMER_860 or MetaCyc_GHKW_2013_MONOMER_861 or MetaCyc_GHKW_2013_MONOMER_862 or MetaCyc_GHKW_2013_MONOMER_863 or MetaCyc_GHKW_2013_MONOMER_864 or MetaCyc_GHKW_2013_MONOMER_865 or MetaCyc_GHKW_2013_MONOMER_866 or MetaCyc_GHKW_2013_MONOMER_867 or MetaCyc_GHKW_2013_MONOMER_868 or MetaCyc_GHKW_2013_MONOMER_869 or MetaCyc_GHKW_2013_MONOMER_870 or MetaCyc_GHKW_2013_MONOMER_871 or MetaCyc_GHKW_2013_MONOMER_872 or MetaCyc_GHKW_2013_MONOMER_873 or MetaCyc_GHKW_2013_MONOMER_874 or MetaCyc_GHKW_2013_MONOMER_875 or MetaCyc_GHKW_2013_MONOMER_876 or MetaCyc_GHKW_2013_MONOMER_877 or MetaCyc_GHKW_2013_MONOMER_878 or MetaCyc_GHKW_2013_MONOMER_879 or MetaCyc_GHKW_2013_MONOMER_880 or MetaCyc_GHKW_2013_MONOMER_881 or MetaCyc_GHKW_2013_MONOMER_882 or MetaCyc_GHKW_2013_MONOMER_883 or MetaCyc_GHKW_2013_MONOMER_884 or MetaCyc_GHKW_2013_MONOMER_885 or MetaCyc_GHKW_2013_MONOMER_886 or MetaCyc_GHKW_2013_MONOMER_887 or MetaCyc_GHKW_2013_MONOMER_888 or MetaCyc_GHKW_2013_MONOMER_889 or MetaCyc_GHKW_2013_MONOMER_890 or MetaCyc_GHKW_2013_MONOMER_891 or MetaCyc_GHKW_2013_MONOMER_892 or MetaCyc_GHKW_2013_MONOMER_893 or MetaCyc_GHKW_2013_MONOMER_894 or MetaCyc_GHKW_2013_MONOMER_895 or MetaCyc_GHKW_2013_MONOMER_896 or MetaCyc_GHKW_2013_MONOMER_897 or MetaCyc_GHKW_2013_MONOMER_898 or MetaCyc_GHKW_2013_MONOMER_899 or MetaCyc_GHKW_2013_MONOMER_900 or MetaCyc_GHKW_2013_MONOMER_901 or MetaCyc_GHKW_2013_MONOMER_902 or MetaCyc_GHKW_2013_MONOMER_903 or MetaCyc_GHKW_2013_MONOMER_904 or MetaCyc_GHKW_2013_MONOMER_905 or MetaCyc_GHKW_2013_MONOMER_906 or MetaCyc_GHKW_2013_MONOMER_907 or MetaCyc_GHKW_2013_MONOMER_908 or MetaCyc_GHKW_2013_MONOMER_909 or MetaCyc_GHKW_2013_MONOMER_910 or MetaCyc_GHKW_2013_MONOMER_911 or MetaCyc_GHKW_2013_MONOMER_912 or MetaCyc_GHKW_2013_MONOMER_913 or MetaCyc_GHKW_2013_MONOMER_914 or MetaCyc_GHKW_2013_MONOMER_915 or MetaCyc_GHKW_2013_MONOMER_916 or MetaCyc_GHKW_2013_MONOMER_917 or MetaCyc_GHKW_2013_MONOMER_918 or MetaCyc_GHKW_2013_MONOMER_919 or MetaCyc_GHKW_2013_MONOMER_920 or MetaCyc_GHKW_2013_MONOMER_921 or MetaCyc_GHKW_2013_MONOMER_922 or MetaCyc_GHKW_2013_MONOMER_923 or MetaCyc_GHKW_2013_MONOMER_924 or MetaCyc_GHKW_2013_MONOMER_925 or MetaCyc_GHKW_2013_MONOMER_926 or MetaCyc_GHKW_2013_MONOMER_927 or MetaCyc_GHKW_2013_MONOMER_928 or MetaCyc_GHKW_2013_MONOMER_929 or MetaCyc_GHKW_2013_MONOMER_930 or MetaCyc_GHKW_2013_MONOMER_931 or MetaCyc_GHKW_2013_MONOMER_932 or MetaCyc_GHKW_2013_MONOMER_933 or MetaCyc_GHKW_2013_MONOMER_934 or MetaCyc_GHKW_2013_MONOMER_935 or MetaCyc_GHKW_2013_MONOMER_936 or MetaCyc_GHKW_2013_MONOMER_937 or MetaCyc_GHKW_2013_MONOMER_938 or MetaCyc_GHKW_2013_MONOMER_939 or MetaCyc_GHKW_2013_MONOMER_940 or MetaCyc_GHKW_2013_MONOMER_941 or MetaCyc_GHKW_2013_MONOMER_942 or MetaCyc_GHKW_2013_MONOMER_943 or MetaCyc_GHKW_2013_MONOMER_944 or MetaCyc_GHKW_2013_MONOMER_945 or MetaCyc_GHKW_2013_MONOMER_946 or MetaCyc_GHKW_2013_MONOMER_947 or MetaCyc_GHKW_2013_MONOMER_948 or MetaCyc_GHKW_2013_MONOMER_949 or MetaCyc_GHKW_2013_MONOMER_950 or MetaCyc_GHKW_2013_MONOMER_951 or MetaCyc_GHKW_2013_MONOMER_952 or MetaCyc_GHKW_2013_MONOMER_953 or MetaCyc_GHKW_2013_MONOMER_954 or MetaCyc_GHKW_2013_MONOMER_955 or MetaCyc_GHKW_2013_MONOMER_956 or MetaCyc_GHKW_2013_MONOMER_957 or MetaCyc_GHKW_2013_MONOMER_958 or MetaCyc_GHKW_2013_MONOMER_959 or MetaCyc_GHKW_2013_MONOMER_960 or MetaCyc_GHKW_2013_MONOMER_961 or MetaCyc_GHKW_2013_MONOMER_962 or MetaCyc_GHKW_2013_MONOMER_963 or MetaCyc_GHKW_2013_MONOMER_964 or MetaCyc_GHKW_2013_MONOMER_965 or MetaCyc_GHKW_2013_MONOMER_966 or MetaCyc_GHKW_2013_MONOMER_967 or MetaCyc_GHKW_2013_MONOMER_968 or MetaCyc_GHKW_2013_MONOMER_969 or MetaCyc_GHKW_2013_MONOMER_970 or MetaCyc_GHKW_2013_MONOMER_971 or MetaCyc_GHKW_2013_MONOMER_972 or MetaCyc_GHKW_2013_MONOMER_973 or MetaCyc_GHKW_2013_MONOMER_974 or MetaCyc_GHKW_2013_MONOMER_975 or MetaCyc_GHKW_2013_MONOMER_976 or MetaCyc_GHKW_2013_MONOMER_977 or MetaCyc_GHKW_2013_MONOMER_978 or MetaCyc_GHKW_2013_MONOMER_979 or MetaCyc_GHKW_2013_MONOMER_980 or MetaCyc_GHKW_2013_MONOMER_981 or MetaCyc_GHKW_2013_MONOMER_982 or MetaCyc_GHKW_2013_MONOMER_983 or MetaCyc_GHKW_2013_MONOMER_984 or MetaCyc_GHKW_2013_MONOMER_985 or MetaCyc_GHKW_2013_MONOMER_986 or MetaCyc_GHKW_2013_MONOMER_987 or MetaCyc_GHKW_2013_MONOMER_988 or MetaCyc_GHKW_2013_MONOMER_989 or MetaCyc_GHKW_2013_MONOMER_990 or MetaCyc_GHKW_2013_MONOMER_991 or MetaCyc_GHKW_2013_MONOMER_992 or MetaCyc_GHKW_2013_MONOMER_993 or MetaCyc_GHKW_2013_MONOMER_994 or MetaCyc_GHKW_2013_MONOMER_995 or MetaCyc_GHKW_2013_MONOMER_996 or MetaCyc_GHKW_2013_MONOMER_997 or MetaCyc_GHKW_2013_MONOMER_998 or MetaCyc_GHKW_2013_MONOMER_999 or MetaCyc_GHKW_2013_MONOMER_1000 or MetaCyc_GHKW_2013_MONOMER_1001 or MetaCyc_GHKW_2013_MONOMER_1002 or MetaCyc_GHKW_2013_MONOMER_1003 or MetaCyc_GHKW_2013_MONOMER_1004 or MetaCyc_GHKW_2013_MONOMER_1005 or MetaCyc_GHKW_2013_MONOMER_1006 or MetaCyc_GHKW_2013_MONOMER_1007 or MetaCyc_GHKW_2013_MONOMER_1008 or MetaCyc_GHKW_2013_MONOMER_1009 or MetaCyc_GHKW_2013_MONOMER_1010 or MetaCyc_GHKW_2013_MONOMER_1011 or MetaCyc_GHKW_2013_MONOMER_1012 or MetaCyc_GHKW_2013_MONOMER_1013 or MetaCyc_GHKW_2013_MONOMER_1014 or MetaCyc_GHKW_2013_MONOMER_1015 or MetaCyc_GHKW_2013_MONOMER_1016 or MetaCyc_GHKW_2013_MONOMER_1017 or MetaCyc_GHKW_2013_MONOMER_1018 or MetaCyc_GHKW_2013_MONOMER_1019 or MetaCyc_GHKW_2013_MONOMER_1020 or MetaCyc_GHKW_2013_MONOMER_1021 or MetaCyc_GHKW_2013_MONOMER_1022 or MetaCyc_GHKW_2013_MONOMER_1023 or MetaCyc_GHKW_2013_MONOMER_1024 or MetaCyc_GHKW_2013_MONOMER_1025 or MetaCyc_GHKW_2013_MONOMER_1026 or MetaCyc_GHKW_2013_MONOMER_1027 or MetaCyc_GHKW_2013_MONOMER_1028 or MetaCyc_GHKW_2013_MONOMER_1029 or MetaCyc_GHKW_2013_MONOMER_1030 or MetaCyc_GHKW_2013_MONOMER_1031 or MetaCyc_GHKW_2013_MONOMER_1032 or MetaCyc_GHKW_2013_MONOMER_1033 or MetaCyc_GHKW_2013_MONOMER_1034 or MetaCyc_GHKW_2013_MONOMER_1035 or MetaCyc_GHKW_2013_MONOMER_1036 or MetaCyc_GHKW_2013_MONOMER_1037 or MetaCyc_GHKW_2013_MONOMER_1038 or MetaCyc_GHKW_2013_MONOMER_1039 or MetaCyc_GHKW_2013_MONOMER_1040 or MetaCyc_GHKW_2013_MONOMER_1041 or MetaCyc_GHKW_2013_MONOMER_1042 or MetaCyc_GHKW_2013_MONOMER_1043 or MetaCyc_GHKW_2013_MONOMER_1044 or MetaCyc_GHKW_2013_MONOMER_1045 or MetaCyc_GHKW_2013_MONOMER_1046 or MetaCyc_GHKW_2013_MONOMER_1047 or MetaCyc_GHKW_2013_MONOMER_1048 or MetaCyc_GHKW_2013_MONOMER_1049 or MetaCyc_GHKW_2013_MONOMER_1050 or MetaCyc_GHKW_2013_MONOMER_1051 or MetaCyc_GHKW_2013_MONOMER_1052 or MetaCyc_GHKW_2013_MONOMER_1053 or MetaCyc_GHKW_2013_MONOMER_1054 or MetaCyc_GHKW_2013_MONOMER_1055 or MetaCyc_GHKW_2013_MONOMER_1056 or MetaCyc_GHKW_2013_MONOMER_1057 or MetaCyc_GHKW_2013_MONOMER_1058 or MetaCyc_GHKW_2013_MONOMER_1059 or MetaCyc_GHKW_2013_MONOMER_1060 or MetaCyc_GHKW_2013_MONOMER_1061 or MetaCyc_GHKW_2013_MONOMER_1062 or MetaCyc_GHKW_2013_MONOMER_1063 or MetaCyc_GHKW_2013_MONOMER_1064 or MetaCyc_GHKW_2013_MONOMER_1065 or MetaCyc_GHKW_2013_MONOMER_1066 or MetaCyc_GHKW_2013_MONOMER_1067 or MetaCyc_GHKW_2013_MONOMER_1068 or MetaCyc_GHKW_2013_MONOMER_1069 or MetaCyc_GHKW_2013_MONOMER_1070 or MetaCyc_GHKW_2013_MONOMER_1071 or MetaCyc_GHKW_2013_MONOMER_1072 or MetaCyc_GHKW_2013_MONOMER_1073 or MetaCyc_GHKW_2013_MONOMER_1074 or MetaCyc_GHKW_2013_MONOMER_1075 or MetaCyc_GHKW_2013_MONOMER_1076 or MetaCyc_GHKW_2013_MONOMER_1077 or MetaCyc_GHKW_2013_MONOMER_1078 or MetaCyc_GHKW_2013_MONOMER_1079 or MetaCyc_GHKW_2013_MONOMER_1080 or MetaCyc_GHKW_2013_MONOMER_1081 or MetaCyc_GHKW_2013_MONOMER_1082 or MetaCyc_GHKW_2013_MONOMER_1083 or MetaCyc_GHKW_2013_MONOMER_1084 or MetaCyc_GHKW_2013_MONOMER_1085 or MetaCyc_GHKW_2013_MONOMER_1086 or MetaCyc_GHKW_2013_MONOMER_1087 or MetaCyc_GHKW_2013_MONOMER_1088 or MetaCyc_GHKW_2013_MONOMER_1089 or MetaCyc_GHKW_2013_MONOMER_1090 or MetaCyc_GHKW_2013_MONOMER_1091 or MetaCyc_GHKW_2013_MONOMER_1092 or MetaCyc_GHKW_2013_MONOMER_1093 or MetaCyc_GHKW_2013_MONOMER_1094 or MetaCyc_GHKW_2013_MONOMER_1095 or MetaCyc_GHKW_2013_MONOMER_1096 or MetaCyc_GHKW_2013_MONOMER_1097 or MetaCyc_GHKW_2013_MONOMER_1098 or MetaCyc_GHKW_2013_MONOMER_1099 or MetaCyc_GHKW_2013_MONOMER_1100 or MetaCyc_GHKW_2013_MONOMER_1101 or MetaCyc_GHKW_2013_MONOMER_1102 or MetaCyc_GHKW_2013_MONOMER_1103 or MetaCyc_GHKW_2013_MONOMER_1104 or MetaCyc_GHKW_2013_MONOMER_1105 or MetaCyc_GHKW_2013_MONOMER_1106 or MetaCyc_GHKW_2013_MONOMER_1107 or MetaCyc_GHKW_2013_MONOMER_1108 or MetaCyc_GHKW_2013_MONOMER_1109 or MetaCyc_GHKW_2013_MONOMER_1110 or MetaCyc_GHKW_2013_MONOMER_1111 or MetaCyc_GHKW_2013_MONOMER_1112 or MetaCyc_GHKW_2013_MONOMER_1113 or MetaCyc_GHKW_2013_MONOMER_1114 or MetaCyc_GHKW_2013_MONOMER_1115 or MetaCyc_GHKW_2013_MONOMER_1116 or MetaCyc_GHKW_2013_MONOMER_1117 or MetaCyc_GHKW_2013_MONOMER_1118 or MetaCyc_GHKW_2013_MONOMER_1119 or MetaCyc_GHKW_2013_MONOMER_1120 or MetaCyc_GHKW_2013_MONOMER_1121 or MetaCyc_GHKW_2013_MONOMER_1122 or MetaCyc_GHKW_2013_MONOMER_1123 or MetaCyc_GHKW_2013_MONOMER_1124 or MetaCyc_GHKW_2013_MONOMER_1125 or MetaCyc_GHKW_2013_MONOMER_1126 or MetaCyc_GHKW_2013_MONOMER_1127 or MetaCyc_GHKW_2013_MONOMER_1128 or MetaCyc_GHKW_2013_MONOMER_1129 or MetaCyc_GHKW_2013_MONOMER_1130 or MetaCyc_GHKW_2013_MONOMER_1131 or MetaCyc_GHKW_2013_MONOMER_1132 or MetaCyc_GHKW_2013_MONOMER_1133 or MetaCyc_GHKW_2013_MONOMER_1134 or MetaCyc_GHKW_2013_MONOMER_1135 or MetaCyc_GHKW_2013_MONOMER_1136 or MetaCyc_GHKW_2013_MONOMER_1137 or MetaCyc_GHKW_2013_MONOMER_1138 or MetaCyc_GHKW_2013_MONOMER_1139 or MetaCyc_GHKW_2013_MONOMER_1140 or MetaCyc_GHKW_2013_MONOMER_1141 or MetaCyc_GHKW_2013_MONOMER_1142 or MetaCyc_GHKW_2013_MONOMER_1143 or MetaCyc_GHKW_2013_MONOMER_1144 or MetaCyc_GHKW_2013_MONOMER_1145 or MetaCyc_GHKW_2013_MONOMER_1146 or MetaCyc_GHKW_2013_MONOMER_1147 or MetaCyc_GHKW_2013_MONOMER_1148 or MetaCyc_GHKW_2013_MONOMER_1149 or MetaCyc_GHKW_2013_MONOMER_1150 or MetaCyc_GHKW_2013_MONOMER_1151 or MetaCyc_GHKW_2013_MONOMER_1152 or MetaCyc_GHKW_2013_MONOMER_1153 or MetaCyc_GHKW_2013_MONOMER_1154 or MetaCyc_GHKW_2013_MONOMER_1155 or MetaCyc_GHKW_2013_MONOMER_1156 or MetaCyc_GHKW_2013_MONOMER_1157 or MetaCyc_GHKW_2013_MONOMER_1158 or MetaCyc_GHKW_2013_MONOMER_1159 or MetaCyc_GHKW_2013_MONOMER_1160 or MetaCyc_GHKW_2013_MONOMER_1161 or MetaCyc_GHKW_2013_MONOMER_1162 or MetaCyc_GHKW_2013_MONOMER_1163 or MetaCyc_GHKW_2013_MONOMER_1164 or MetaCyc_GHKW_2013_MONOMER_1165 or MetaCyc_GHKW_2013_MONOMER_1166 or MetaCyc_GHKW_2013_MONOMER_1167 or MetaCyc_GHKW_2013_MONOMER_1168 or MetaCyc_GHKW_2013_MONOMER_1169 or MetaCyc_GHKW_2013_MONOMER_1170 or MetaCyc_GHKW_2013_MONOMER_1171 or MetaCyc_GHKW_2013_MONOMER_1172 or MetaCyc_GHKW_2013_MONOMER_1173 or MetaCyc_GHKW_2013_MONOMER_1174 or MetaCyc_GHKW_2013_MONOMER_1175 or MetaCyc_GHKW_2013_MONOMER_1176 or MetaCyc_GHKW_2013_MONOMER_1177 or MetaCyc_GHKW_2013_MONOMER_1178 or MetaCyc_GHKW_2013_MONOMER_1179 or MetaCyc_GHKW_2013_MONOMER_1180 or MetaCyc_GHKW_2013_MONOMER_1181 or MetaCyc_GHKW_2013_MONOMER_1182 or MetaCyc_GHKW_2013_MONOMER_1183 or MetaCyc_GHKW_2013_MONOMER_1184 or MetaCyc_GHKW_2013_MONOMER_1185 or MetaCyc_GHKW_2013_MONOMER_1186 or MetaCyc_GHKW_2013_MONOMER_1187 or MetaCyc_GHKW_2013_MONOMER_1188 or MetaCyc_GHKW_2013_MONOMER_1189 or MetaCyc_GHKW_2013_MONOMER_1190 or MetaCyc_GHKW_2013_MONOMER_1191 or MetaCyc_GHKW_2013_MONOMER_1192 or MetaCyc_GHKW_2013_MONOMER_1193 or MetaCyc_GHKW_2013_MONOMER_1194 or MetaCyc_GHKW_2013_MONOMER_1195 or MetaCyc_GHKW_2013_MONOMER_1196 or MetaCyc_GHKW_2013_MONOMER_1197 or MetaCyc_GHKW_2013_MONOMER_1198 or MetaCyc_GHKW_2013_MONOMER_1199 or MetaCyc_GHKW_2013_MONOMER_1200 or MetaCyc_GHKW_2013_MONOMER_1201 or MetaCyc_GHKW_2013_MONOMER_1202 or MetaCyc_GHKW_2013_MONOMER_1203 or MetaCyc_GHKW_2013_MONOMER_1204 or MetaCyc_GHKW_2013_MONOMER_1205 or MetaCyc_GHKW_2013_MONOMER_1206 or MetaCyc_GHKW_2013_MONOMER_1207 or MetaCyc_GHKW_2013_MONOMER_1208 or MetaCyc_GHKW_2013_MONOMER_1209 or MetaCyc_GHKW_2013_MONOMER_1210 or MetaCyc_GHKW_2013_MONOMER_1211 or MetaCyc_GHKW_2013_MONOMER_1212 or MetaCyc_GHKW_2013_MONOMER_1213 or MetaCyc_GHKW_2013_MONOMER_1214 or MetaCyc_GHKW_2013_MONOMER_1215 or MetaCyc_GHKW_2013_MONOMER_1216 or MetaCyc_GHKW_2013_MONOMER_1217 or MetaCyc_GHKW_2013_MONOMER_1218 or MetaCyc_GHKW_2013_MONOMER_1219 or MetaCyc_GHKW_2013_MONOMER_1220 or MetaCyc_GHKW_2013_MONOMER_1221 or MetaCyc_GHKW_2013_MONOMER_1222 or MetaCyc_GHKW_2013_MONOMER_1223 or MetaCyc_GHKW_2013_MONOMER_1224 or MetaCyc_GHKW_2013_MONOMER_1225 or MetaCyc_GHKW_2013_MONOMER_1226 or MetaCyc_GHKW_2013_MONOMER_1227 or MetaCyc_GHKW_2013_MONOMER_1228 or MetaCyc_GHKW_2013_MONOMER_1229 or MetaCyc_GHKW_2013_MONOMER_1230 or MetaCyc_GHKW_2013_MONOMER_1231 or MetaCyc_GHKW_2013_MONOMER_1232 or MetaCyc_GHKW_2013_MONOMER_1233 or MetaCyc_GHKW_2013_MONOMER_1234 or MetaCyc_GHKW_2013_MONOMER_1235 or MetaCyc_GHKW_2013_MONOMER_1236 or MetaCyc_GHKW_2013_MONOMER_1237 or MetaCyc_GHKW_2013_MONOMER_1238 or MetaCyc_GHKW_2013_MONOMER_1239 or MetaCyc_GHKW_2013_MONOMER_1240 or MetaCyc_GHKW_2013_MONOMER_1241 or MetaCyc_GHKW_2013_MONOMER_1242 or MetaCyc_GHKW_2013_MONOMER_1243 or MetaCyc_GHKW_2013_MONOMER_1244 or MetaCyc_GHKW_2013_MONOMER_1245 or MetaCyc_GHKW_2013_MONOMER_1246 or MetaCyc_GHKW_2013_MONOMER_1247 or MetaCyc_GHKW_2013_MONOMER_1248 or MetaCyc_GHKW_2013_MONOMER_1249 or MetaCyc_GHKW_2013_MONOMER_1250 or MetaCyc_GHKW_2013_MONOMER_1251 or MetaCyc_GHKW_2013_MONOMER_1252 or MetaCyc_GHKW_2013_MONOMER_1253 or MetaCyc_GHKW_2013_MONOMER_1254 or MetaCyc_GHKW_2013_MONOMER_1255 or MetaCyc_GHKW_2013_MONOMER_1256 or MetaCyc_GHKW_2013_MONOMER_1257 or MetaCyc_GHKW_2013_MONOMER_1258 or MetaCyc_GHKW_2013_MONOMER_1259 or MetaCyc_GHKW_2013_MONOMER_1260 or MetaCyc_GHKW_2013_MONOMER_1261 or MetaCyc_GHKW_2013_MONOMER_1262 or MetaCyc_GHKW_2013_MONOMER_1263 or MetaCyc_GHKW_2013_MONOMER_1264 or MetaCyc_GHKW_2013_MONOMER_1265 or MetaCyc_GHKW_2013_MONOMER_1266 or MetaCyc_GHKW_2013_MONOMER_1267 or MetaCyc_GHKW_2013_MONOMER_1268 or MetaCyc_GHKW_2013_MONOMER_1269 or MetaCyc_GHKW_2013_MONOMER_1270 or MetaCyc_GHKW_2013_MONOMER_1271 or MetaCyc_GHKW_2013_MONOMER_1272 or MetaCyc_GHKW_2013_MONOMER_1273 or MetaCyc_GHKW_2013_MONOMER_1274 or MetaCyc_GHKW_2013_MONOMER_1275 or MetaCyc_GHKW_2013_MONOMER_1276 or MetaCyc_GHKW_2013_MONOMER_1277 or MetaCyc_GHKW_2013_MONOMER_1278 or MetaCyc_GHKW_2013_MONOMER_1279 or MetaCyc_GHKW_2013_MONOMER_1280 or MetaCyc_GHKW_2013_MONOMER_1281 or MetaCyc_GHKW_2013_MONOMER_1282 or MetaCyc_GHKW_2013_MONOMER_1283 or MetaCyc_GHKW_2013_MONOMER_1284 or MetaCyc_GHKW_2013_MONOMER_1285 or MetaCyc_GHKW_2013_MONOMER_1286 or MetaCyc_GHKW_2013_MONOMER_1287 or MetaCyc_GHKW_2013_MONOMER_1288 or MetaCyc_GHKW_2013_MONOMER_1289 or MetaCyc_GHKW_2013_MONOMER_1290 or MetaCyc_GHKW_2013_MONOMER_1291 or MetaCyc_GHKW_2013_MONOMER_1292 or MetaCyc_GHKW_2013_MONOMER_1293